A KEGG organism pathway
Organism: Salmonella enterica subsp. enterica serovar Bareilly (Prokaryotes > Bacteria > Enterobacteria > Salmonella)
Projected from a reference pathway through KEGG orthologs, so not all of it need apply to this organism.

Reaction sequence 1
Step 1: L-Glutamine => Carbamoyl phosphate. 2 ATP + L-Glutamine + HCO3- + H2O <=> 2 ADP + Orthophosphate + L-Glutamate + Carbamoyl phosphate (R00575, EC 6.3.5.5). Catalysed by carbamoyl-phosphate synthase large subunit: carB (SEEB0189_019050); carbamoyl-phosphate synthase small subunit: SEEB0189_019055.
Step 2: Carbamoyl phosphate => N-Carbamoyl-L-aspartate. Carbamoyl phosphate + L-Aspartate <=> Orthophosphate + N-Carbamoyl-L-aspartate (R01397, EC 2.1.3.2). Catalysed by aspartate carbamoyltransferase catalytic subunit: SEEB0189_020080; aspartate carbamoyltransferase regulatory subunit: SEEB0189_020085.
Step 3: N-Carbamoyl-L-aspartate <=> (S)-Dihydroorotate. (S)-Dihydroorotate + H2O <=> N-Carbamoyl-L-aspartate (R01993, EC 3.5.2.3). Catalysed by dihydroorotase: SEEB0189_013755, SEEB0189_020150.
Step 4: (S)-Dihydroorotate <=> Orotate. (S)-Dihydroorotate + Quinone <=> Orotate + Hydroquinone (R01868, EC 1.3.5.2). Catalysed by dihydroorotate dehydrogenase: SEEB0189_014270.
Step 5: Orotate + 5-Phospho-alpha-D-ribose 1-diphosphate <=> Orotidine 5'-phosphate. Orotidine 5'-phosphate + Diphosphate <=> Orotate + 5-Phospho-alpha-D-ribose 1-diphosphate (R01870, EC 2.4.2.10). Catalysed by orotate phosphoribosyltransferase: pyrE (SEEB0189_001195).
Step 6: Orotidine 5'-phosphate => UMP. Orotidine 5'-phosphate <=> UMP + CO2 (R00965, EC 4.1.1.23). Catalysed by orotidine-5'-phosphate decarboxylase: SEEB0189_010970.

Reaction sequence 2
Step 1: UDP => dUDP. dUDP + Thioredoxin disulfide + H2O <=> Thioredoxin + UDP (R02018, EC 1.17.4.1). Catalysed by ribonucleoside-diphosphate reductase alpha chain: SEEB0189_006135, SEEB0189_008185; ribonucleoside-diphosphate reductase beta chain: SEEB0189_006130, SEEB0189_008180.
Step 2: dUDP <=> dUTP. ATP + dUDP <=> ADP + dUTP (R02331, EC 2.7.4.6). Catalysed by nucleoside-diphosphate kinase: SEEB0189_006920.
Step 3: dUTP => dUMP. dUTP + H2O <=> dUMP + Diphosphate (R02100, EC 3.6.1.23). Catalysed by dUTP diphosphatase: SEEB0189_001205.
Step 4: dUMP => dTMP. dUMP + 5,10-Methylenetetrahydrofolate <=> Dihydrofolate + dTMP (R02101, EC 2.1.1.45). Catalysed by thymidylate synthase: SEEB0189_005115.
Step 5: dTMP => dTDP. ATP + dTMP <=> ADP + dTDP (R02094, EC 2.7.4.9). Catalysed by dTMP kinase: SEEB0189_013570.
Step 6: dTDP <=> dTTP. ATP + dTDP <=> ADP + dTTP (R02093, EC 2.7.4.6). Catalysed by nucleoside-diphosphate kinase: SEEB0189_006920.

Reaction sequence 3
Step 1: UMP <=> UDP. ATP + UMP <=> ADP + UDP (R00158, EC 2.7.4.22). Catalysed by uridylate kinase: SEEB0189_018215.
Step 2: UDP <=> UTP. ATP + UDP <=> ADP + UTP (R00156, EC 2.7.4.6). Catalysed by nucleoside-diphosphate kinase: SEEB0189_006920.
Step 3: UTP => CTP. ATP + UTP + Ammonia <=> ADP + Orthophosphate + CTP (R00571, EC 6.3.4.2). Catalysed by CTP synthase: pyrG (SEEB0189_005390). Alternatively: ATP + UTP + L-Glutamine + H2O <=> ADP + Orthophosphate + CTP + L-Glutamate (R00573, EC 6.3.4.2). Catalysed by CTP synthase: pyrG.
Step 4: CTP <=> CDP. ATP + CDP <=> ADP + CTP (R00570, EC 2.7.4.6). Catalysed by nucleoside-diphosphate kinase: SEEB0189_006920.

Reaction sequence 4
Step 1: ADP => dADP. dADP + Thioredoxin disulfide + H2O <=> Thioredoxin + ADP (R02017, EC 1.17.4.1). Catalysed by ribonucleoside-diphosphate reductase alpha chain: SEEB0189_006135, SEEB0189_008185; ribonucleoside-diphosphate reductase beta chain: SEEB0189_006130, SEEB0189_008180.
Step 2: dADP => dATP. ATP + dADP <=> ADP + dATP (R01137, EC 2.7.4.6). Catalysed by nucleoside-diphosphate kinase: SEEB0189_006920.
Step 3: New starting compound: GDP => dGDP. dGDP + Thioredoxin disulfide + H2O <=> GDP + Thioredoxin (R02019, EC 1.17.4.1). Catalysed by ribonucleoside-diphosphate reductase alpha chain: SEEB0189_006135, SEEB0189_008185; ribonucleoside-diphosphate reductase beta chain: SEEB0189_006130, SEEB0189_008180.
Step 4: dGDP => dGTP. ATP + dGDP <=> ADP + dGTP (R01857, EC 2.7.4.6). Catalysed by nucleoside-diphosphate kinase: SEEB0189_006920.
Step 5: New starting compound: CDP => dCDP. dCDP + Thioredoxin disulfide + H2O <=> Thioredoxin + CDP (R02024, EC 1.17.4.1). Catalysed by ribonucleoside-diphosphate reductase alpha chain: SEEB0189_006135, SEEB0189_008185; ribonucleoside-diphosphate reductase beta chain: SEEB0189_006130, SEEB0189_008180.
Step 6: dCDP <=> dCTP. ATP + dCDP <=> ADP + dCTP (R02326, EC 2.7.4.6). Catalysed by nucleoside-diphosphate kinase: SEEB0189_006920.
Step 7: New starting compound: UDP => dUDP. Reaction R02018 (SEEB0189_006135, SEEB0189_008185, SEEB0189_006130, SEEB0189_008180), as in step 1 of reaction sequence 2.
Step 8: dUDP <=> dUTP. Reaction R02331 (SEEB0189_006920), as in step 2 of reaction sequence 2.

Further reactions
Uracil <=> 5,6-Dihydrouracil. 5,6-Dihydrouracil + NAD+ <=> Uracil + NADH + H+ (R00977, EC 1.3.1.1). Catalysed by dihydropyrimidine dehydrogenase (NAD+) subunit PreT: SEEB0189_008580; dihydropyrimidine dehydrogenase (NAD+) subunit PreA: SEEB0189_008575.
Thymine <=> (R)-5,6-Dihydrothymine. (R)-5,6-Dihydrothymine + NAD+ <=> Thymine + NADH + H+ (R11026, EC 1.3.1.1). Catalysed by dihydropyrimidine dehydrogenase (NAD+) subunit PreT: SEEB0189_008580; dihydropyrimidine dehydrogenase (NAD+) subunit PreA: SEEB0189_008575.
3-Oxopropanoate => 3-Hydroxypropanoate. 3-Hydroxypropanoate + NADP+ <=> 3-Oxopropanoate + NADPH + H+ (R09289, EC 1.1.1.-). Catalysed by 3-hydroxy acid dehydrogenase / malonic semialdehyde reductase: SEEB0189_011970.
Uracil => UMP. UMP + Diphosphate <=> Uracil + 5-Phospho-alpha-D-ribose 1-diphosphate (R00966, EC 2.4.2.9). Catalysed by uracil phosphoribosyltransferase: upp (SEEB0189_007060).
UMP => Uridine. UMP + H2O <=> Uridine + Orthophosphate (R00963, EC 3.1.3.5, 3.1.3.-). Catalysed by 5'-nucleotidase: SEEB0189_015880; 5'/3'-nucleotidase: surE (SEEB0189_005520); pyrimidine 5'-nucleotidase: SEEB0189_019585; 5'-nucleotidase / UDP-sugar diphosphatase: ushA (SEEB0189_016825).
Uridine => UMP. ATP + Uridine <=> ADP + UMP (R00964, EC 2.7.1.48). Catalysed by uridine kinase: SEEB0189_008895.
UMP => Uracil. UMP + H2O <=> Uracil + D-Ribose 5-phosphate (R12955, EC 3.2.2.10). Catalysed by pyrimidine/purine-5'-nucleotide nucleosidase: SEEB0189_005280.
Uridine => UMP. UTP + Uridine <=> UDP + UMP (R00967). Catalysed by uridine kinase: SEEB0189_008895.
Uridine => UMP. GTP + Uridine <=> GDP + UMP (R00968, EC 2.7.1.48). Catalysed by uridine kinase: SEEB0189_008895.
Uridine => UMP. ITP + Uridine <=> IDP + UMP (R00970). Catalysed by uridine kinase: SEEB0189_008895.
Uridine => Uracil. Uridine + H2O <=> Uracil + D-Ribose (R01080, EC 3.2.2.3, 3.2.2.8). Catalysed by pyrimidine-specific ribonucleoside hydrolase: rihA (SEEB0189_015975); non-specific riboncleoside hydrolase: SEEB0189_019130.
Uridine <=> Uracil. Uridine + Orthophosphate <=> Uracil + alpha-D-Ribose 1-phosphate (R01876, EC 2.4.2.2, 2.4.2.3). Catalysed by uridine phosphorylase: SEEB0189_022500; purine/pyrimidine-nucleoside phosphorylase: SEEB0189_017345.
Uridine => UMP. dGTP + Uridine <=> dGDP + UMP (R01880). Catalysed by uridine kinase: SEEB0189_008895.
Uridine => UMP. dTTP + Uridine <=> dTDP + UMP (R02097). Catalysed by uridine kinase: SEEB0189_008895.
Uridine => UMP. dCTP + Uridine <=> dCDP + UMP (R02327). Catalysed by uridine kinase: SEEB0189_008895.
Uridine => UMP. dUTP + Uridine <=> dUDP + UMP (R02332). Catalysed by uridine kinase: SEEB0189_008895.
dUMP => dUDP. ATP + dUMP <=> ADP + dUDP (R02098, EC 2.7.4.9). Catalysed by dTMP kinase: SEEB0189_013570.
dUMP => Deoxyuridine. dUMP + H2O <=> Deoxyuridine + Orthophosphate (R02102, EC 3.1.3.5, 3.1.3.89, 3.1.3.-). Catalysed by 5'-nucleotidase: SEEB0189_015880; 5'/3'-nucleotidase: surE; 5'-deoxynucleotidase: SEEB0189_007920; pyrimidine 5'-nucleotidase: SEEB0189_019585; 5'-nucleotidase / UDP-sugar diphosphatase: ushA.
Deoxyuridine => dUMP. ATP + Deoxyuridine <=> ADP + dUMP (R02099, EC 2.7.1.21). Catalysed by thymidine kinase: SEEB0189_010750.
Deoxyuridine <=> Uracil. Deoxyuridine + Orthophosphate <=> Uracil + 2-Deoxy-D-ribose 1-phosphate (R02484, EC 2.4.2.3, 2.4.2.4). Catalysed by uridine phosphorylase: SEEB0189_022500; thymidine phosphorylase: SEEB0189_019540.
dTMP => Thymidine. dTMP + H2O <=> Thymidine + Orthophosphate (R01569, EC 3.1.3.5, 3.1.3.89, 3.1.3.-). Catalysed by 5'-nucleotidase: SEEB0189_015880; 5'/3'-nucleotidase: surE; 5'-deoxynucleotidase: SEEB0189_007920; pyrimidine 5'-nucleotidase: SEEB0189_019585; 5'-nucleotidase / UDP-sugar diphosphatase: ushA.
Thymidine => dTMP. ATP + Thymidine <=> ADP + dTMP (R01567, EC 2.7.1.21). Catalysed by thymidine kinase: SEEB0189_010750.
dTMP => Thymine. dTMP + H2O <=> Thymine + 2-Deoxy-D-ribose 1-phosphate (R12956, EC 3.2.2.10). Catalysed by pyrimidine/purine-5'-nucleotide nucleosidase: SEEB0189_005280.
Thymidine <=> Thymine + 2-Deoxy-D-ribose 1-phosphate. Thymidine + Orthophosphate <=> Thymine + 2-Deoxy-D-ribose 1-phosphate (R01570, EC 2.4.2.2, 2.4.2.4). Catalysed by thymidine phosphorylase: SEEB0189_019540; purine/pyrimidine-nucleoside phosphorylase: SEEB0189_017345.
dTTP => dTMP. dTTP + H2O <=> dTMP + Diphosphate (R11323, EC 3.6.1.9, 3.6.1.-). Catalysed by nucleoside triphosphate diphosphatase: mazG (SEEB0189_005385); nucleoside triphosphate pyrophosphatase: SEEB0189_003000.
UTP => UMP. UTP + H2O <=> UMP + Diphosphate (R00662, EC 3.6.1.9, 3.6.1.-). Catalysed by nucleoside triphosphate diphosphatase: mazG; nucleoside triphosphate pyrophosphatase: SEEB0189_003000; UTP pyrophosphatase: SEEB0189_003760.
UTP => dUTP. UTP + Formate <=> dUTP + CO2 + H2O (R11635, EC 1.1.98.6). Catalysed by ribonucleoside-triphosphate reductase (formate): SEEB0189_020115.
CTP => CMP. CTP + H2O <=> CMP + Diphosphate (R00515, EC 3.6.1.65, 3.6.1.9, 3.6.1.-). Catalysed by nucleoside triphosphate diphosphatase: mazG; nucleoside triphosphate pyrophosphatase: SEEB0189_003000; (d)CTP diphosphatase: SEEB0189_013025.
CMP => Cytosine. CMP + H2O <=> Cytosine + D-Ribose 5-phosphate (R00510, EC 3.2.2.10). Catalysed by pyrimidine/purine-5'-nucleotide nucleosidase: SEEB0189_005280.
Cytosine => Uracil. Cytosine + H2O <=> Uracil + Ammonia (R00974, EC 3.5.4.1). Catalysed by cytosine/creatinine deaminase: SEEB0189_003190.
Cytosine <=> Cytidine. Cytidine + Orthophosphate <=> Cytosine + alpha-D-Ribose 1-phosphate (R02296, EC 2.4.2.2). Catalysed by purine/pyrimidine-nucleoside phosphorylase: SEEB0189_017345.
Cytidine => CMP. ATP + Cytidine <=> ADP + CMP (R00513, EC 2.7.1.48). Catalysed by uridine kinase: SEEB0189_008895.
CMP => Cytidine. CMP + H2O <=> Cytidine + Orthophosphate (R00511, EC 3.1.3.5, 3.1.3.-). Catalysed by 5'-nucleotidase: SEEB0189_015880; 5'/3'-nucleotidase: surE; pyrimidine 5'-nucleotidase: SEEB0189_019585; 5'-nucleotidase / UDP-sugar diphosphatase: ushA.
Cytidine => CMP. UTP + Cytidine <=> UDP + CMP (R00516). Catalysed by uridine kinase: SEEB0189_008895.
CMP <=> CDP. ATP + CMP <=> ADP + CDP (R00512, EC 2.7.4.25). Catalysed by CMP/dCMP kinase: cmk (SEEB0189_014670).
dCTP => dCMP. dCTP + H2O <=> dCMP + Diphosphate (R01668, EC 3.6.1.65). Catalysed by (d)CTP diphosphatase: SEEB0189_013025.
dCMP => Deoxycytidine. dCMP + H2O <=> Deoxycytidine + Orthophosphate (R01664, EC 3.1.3.5, 3.1.3.89, 3.1.3.-). Catalysed by 5'-nucleotidase: SEEB0189_015880; 5'/3'-nucleotidase: surE; 5'-deoxynucleotidase: SEEB0189_007920; pyrimidine 5'-nucleotidase: SEEB0189_019585; 5'-nucleotidase / UDP-sugar diphosphatase: ushA.
dCMP <=> dCDP. ATP + dCMP <=> ADP + dCDP (R01665, EC 2.7.4.25). Catalysed by CMP/dCMP kinase: cmk.
2'-Deoxy-5-hydroxymethylcytidine-5'-diphosphate => 2'-Deoxy-5-hydroxymethylcytidine-5'-triphosphate. 2'-Deoxy-5-hydroxymethylcytidine-5'-diphosphate + ATP <=> 2'-Deoxy-5-hydroxymethylcytidine-5'-triphosphate + ADP (R00139, EC 2.7.4.6). Catalysed by nucleoside-diphosphate kinase: SEEB0189_006920.
Deoxycytidine => Deoxyuridine. Deoxycytidine + H2O <=> Deoxyuridine + Ammonia (R02485, EC 3.5.4.5). Catalysed by cytidine deaminase: SEEB0189_008595.
dCTP => dUTP. dCTP + H2O <=> dUTP + Ammonia (R02325, EC 3.5.4.13). Catalysed by dCTP deaminase: SEEB0189_008900.
Cytidine => CMP. GTP + Cytidine <=> GDP + CMP (R00517, EC 2.7.1.48). Catalysed by uridine kinase: SEEB0189_008895.
Cytidine => CMP. dATP + Cytidine <=> dADP + CMP (R01548). Catalysed by uridine kinase: SEEB0189_008895.
Cytidine => Uridine. Cytidine + H2O <=> Uridine + Ammonia (R01878, EC 3.5.4.5). Catalysed by cytidine deaminase: SEEB0189_008595.
Cytidine => CMP. dGTP + Cytidine <=> dGDP + CMP (R02091). Catalysed by uridine kinase: SEEB0189_008895.
Cytidine => Cytosine. Cytidine + H2O <=> Cytosine + D-Ribose (R02137, EC 3.2.2.8). Catalysed by pyrimidine-specific ribonucleoside hydrolase: rihA; non-specific riboncleoside hydrolase: SEEB0189_019130.
Cytidine => CMP. dCTP + Cytidine <=> dCDP + CMP (R02371). Catalysed by uridine kinase: SEEB0189_008895.
Cytidine => CMP. dUTP + Cytidine <=> dUDP + CMP (R02372). Catalysed by uridine kinase: SEEB0189_008895.
CTP => dCTP. CTP + Formate <=> dCTP + CO2 + H2O (R11636, EC 1.1.98.6). Catalysed by ribonucleoside-triphosphate reductase (formate): SEEB0189_020115.
5-Methylcytosine => Thymine. 5-Methylcytosine + H2O <=> Thymine + Ammonia (R01411, EC 3.5.4.1). Catalysed by cytosine/creatinine deaminase: SEEB0189_003190.
2',3'-Cyclic UMP => 3'-UMP. 2',3'-Cyclic UMP + H2O <=> 3'-UMP (R03538, EC 3.1.4.16). Catalysed by 2',3'-cyclic-nucleotide 2'-phosphodiesterase / 3'-nucleotidase: cpdB (SEEB0189_020360).
3'-UMP => Uridine. 3'-UMP + H2O <=> Uridine + Orthophosphate (R01877, EC 3.1.3.6). Catalysed by 2',3'-cyclic-nucleotide 2'-phosphodiesterase / 3'-nucleotidase: cpdB; 5'/3'-nucleotidase: surE.
2',3'-Cyclic CMP => 3'-CMP. 2',3'-Cyclic CMP + H2O <=> 3'-CMP (R03929, EC 3.1.4.16). Catalysed by 2',3'-cyclic-nucleotide 2'-phosphodiesterase / 3'-nucleotidase: cpdB.
3'-CMP => Cytidine. 3'-CMP + H2O <=> Cytidine + Orthophosphate (R02370, EC 3.1.3.6). Catalysed by 2',3'-cyclic-nucleotide 2'-phosphodiesterase / 3'-nucleotidase: cpdB; 5'/3'-nucleotidase: surE.

The pathway described above: Pyrimidine metabolism - Salmonella enterica subsp. enterica serovar Bareilly
KEGG pathway seeb00240
Class: Metabolism > Nucleotide metabolism

Modules complete in this genome
De novo pyrimidine biosynthesis, glutamine (+ PRPP) => UMP (M00051)
Pyrimidine ribonucleotide biosynthesis, UMP => UDP/UTP,CDP/CTP (M00052)
Deoxyribonucleotide biosynthesis, ADP/GDP/CDP/UDP => dATP/dGTP/dCTP/dUTP (M00053)
Pyrimidine deoxyribonucleotide biosynthesis, UDP => dTTP (M00938)
